One subsystem of AGORA2 Pseudomonas mendocina NBRC 14162, a genome-scale metabolic model of Pseudomonas mendocina NBRC 14162, version 2.01: 17 reactions and 16 genes.
Reactions are grouped by the subsystem they have in other AGORA2 strains.

reaction | equation | compartment | EC | gene rule | PMID
Methyltransferase | 5 Methyltetrahydropteroyltri L glutamate + S-Adenosyl-L-homocysteine + H+ <=> S-Adenosyl-L-methionine + Tetrahydropteroyltri L glutamate | cytoplasm | 2.1.1.- | PME1_RS21865 | -
Adenosylhomocysteinase | S-Adenosyl-L-homocysteine + H2O <=> Adenosine + L-homocysteine | cytoplasm | 3.3.1.1 | PME1_RS03370 | -
O-Acetyl-L-homoserine acetate-lyase | O-Acetyl-L-homoserine + Reduced thioredoxin + thiosulfate(2-) <=> Acetate + H+ + L-homocysteine + Sulfite + Oxidized thioredoxin | cytoplasm | 2.5.1.49 | PME1_RS04135 or PME1_RS18985 or PME1_RS10930 | -
cysteine synthase (Thiosulfate) | O-Acetyl-L-serine + Reduced thioredoxin + thiosulfate(2-) <=> Acetate + L-cysteine + H+ + Sulfite + Oxidized thioredoxin | cytoplasm | 2.5.1.47 | PME1_RS22335 | -
L-methionine-S-oxide reductase, reversible | L-Methionine Sulfoxide + Reduced thioredoxin <=> H2O + L-methionine + Oxidized thioredoxin | cytoplasm | 1.8.4.13, 1.8.4.14 | PME1_RS04185 | -
Methionine Adenosyltransferase | ATP + H2O + L-methionine => S-Adenosyl-L-methionine + phosphate + Diphosphate | cytoplasm | 2.5.1.6 | PME1_RS03405 | -
5-MethyltetrahydrofolateL-homocysteine S-methyltransferase | 5-Methyltetrahydrofolate + L-homocysteine <=> H+ + L-methionine + 5,6,7,8-Tetrahydrofolate | cytoplasm | 2.1.1.13 | PME1_RS12550 | -
5 methyltetrahydropteroyltriglutamate homocysteine S methyltransferase | 5 Methyltetrahydropteroyltri L glutamate + L-homocysteine => L-methionine + Tetrahydropteroyltri L glutamate | cytoplasm | 2.1.1.14 | PME1_RS21865 | -
Acireductone Dixoygenase 1 (Homo Sapiens) | 1,2-Dihydroxy-5-(Methylthio)Pent-1-En-3-One + O2 => 2-keto-4-methylthiobutyrate + Formate + H+ | cytoplasm | - | PME1_RS10590 | -
2-keto-4-methylthiobutyrate transamination | 2-keto-4-methylthiobutyrate + L-glutamate => 2-Oxoglutarate + L-methionine | cytoplasm | 2.6.1.5, 2.6.1.57 | PME1_RS14710 | -
homoserine O-trans-acetylase | Acetyl-CoA + L-homoserine <=> O-Acetyl-L-homoserine + CoA | cytoplasm | 2.3.1.31 | PME1_RS17910 | -
O-acetylhomoserine (thiol)-lyase | O-Acetyl-L-homoserine + Hydrogen sulfide => Acetate + H+ + L-homocysteine | cytoplasm | 2.5.1.49 | PME1_RS04135 or PME1_RS18985 or PME1_RS10930 | -
RE3009C | Phosphoadenosine phosphosulfate + Reduced thioredoxin => 2 H+ + adenosine 3,5-bismonophosphate(4-) + Sulfite + Oxidized thioredoxin | cytoplasm | - | PME1_RS12075 and unknown gene | -
Serine acetyltransferase (EC 2.3.1.30) | Acetyl-CoA + L-serine => O-Acetyl-L-serine + CoA | cytoplasm | 2.3.1.30 | PME1_RS14620 | -
cysteine synthase | O-Acetyl-L-serine + Hydrogen sulfide => Acetate + L-cysteine + H+ | cytoplasm | 2.5.1.47 | PME1_RS22335 or PME1_RS22045 | -
O-succinylhomoserine lyase (H2S), irreversible | Hydrogen sulfide + O-Succinyl-L-homoserine => H+ + L-homocysteine + Succinate | cytoplasm | 4.2.99.9 | PME1_RS10930 or PME1_RS04135 | -
L-Serine Ammonia-Lyase Ec:4.3.1.17 | L-serine => Ammonium + Pyruvate | cytoplasm | 4.3.1.17 | PME1_RS00520 and PME1_RS00520 | -

Genes: PME1_RS21865, PME1_RS03370, PME1_RS04135, PME1_RS18985, PME1_RS10930, PME1_RS22335, PME1_RS22045, PME1_RS10590, PME1_RS17910, PME1_RS03405, PME1_RS04185, PME1_RS12550, PME1_RS12075, PME1_RS14620, PME1_RS14710, PME1_RS00520

Subsystem: Methionine and cysteine metabolism